Path2Models BMID000000141884: Linoleic acid metabolism
Organism: Mycobacterium paratuberculosis (strain ATCC BAA-968 / K-10)
2 reactions and 2 genes.
The model assigns no subsystems; reactions are grouped by the KEGG pathway of their KEGG reaction, so a group may be only a fragment of its pathway. Arrows are two-way because the pipeline did not curate directions.

1. 13-HODE:NAD+ oxidoreductase (MNXR42531_i)
   H(+) + NADH(2-) + 13-KODE <-> NAD(+) + 13(S)-HODE  (intracellular)
   Genes: MAP0744c
   KEGG R07058

2. Linoleoyl-CoA,hydrogen-donor:oxygen oxidoreductase (MNXR60361_i), EC 1.14.19.-, 1.14.19.3
   2 H2O + gamma-linolenate + an oxidized electron acceptor <-> AH2 + linoleate + dioxygen  (intracellular)
   Genes: MAP3343c
   KEGG R07063

Genes: MAP0744c, MAP3343c